One subsystem of Bdivergens1802A (maureencarey/paradigm), a genome-scale metabolic model of an organism or community that the file does not name: 19 reactions and 21 genes.
The model file names no subsystems; reactions are grouped by the subsystem or pathway that their identifiers have in BiGG, VMH, KEGG or MetaCyc, so a group may be only a fragment of its pathway.

1. 3  5  cyclic nucleotide phosphodiesterase
   3 5 Cyclic CMP + H2O -> CMP + H+  (cytoplasm)
   Genes: Bdiv_005210c-t42_1-p1
   MetaNetX MNXR102424

2. Aspartate carbamoyltransferase, EC 2.1.3.2
   L-Aspartate + Carbamoyl phosphate -> N-Carbamoyl-L-aspartate + H+ + Phosphate  (cytoplasm)
   Genes: Bdiv_001940-t42_1-p1 or Bdiv_036610c-t42_1-p1
   Rhea 20016, 20014; KEGG R01397; MetaNetX MNXR96080

3. CTP synthase (glutamine), EC 6.3.4.2
   ATP + L-Glutamine + H2O + UTP -> ADP + CTP + L-Glutamate + 2 H+ + Phosphate  (cytoplasm)
   Genes: Bdiv_002550c-t42_1-p1
   Rhea 26427, 26428; KEGG R00573; MetaNetX MNXR96945

4. Dihydoorotic acid dehydrogenase (quinone8)
   (S)-Dihydroorotate + Ubiquinone-8 -> Orotate + Ubiquinol-8  (cytoplasm)
   Genes: Bdiv_014940-t42_1-p1
   Rhea 28688, 28687; MetaNetX MNXR97418

5. 3  5  cyclic nucleotide phosphodiesterase
   3 5 Cyclic IMP + H2O -> H+ + IMP  (cytoplasm)
   Genes: Bdiv_005210c-t42_1-p1
   MetaNetX MNXR102423

6. IMP dehydrogenase, EC 1.1.1.205
   H2O + IMP + Nicotinamide adenine dinucleotide -> H+ + Nicotinamide adenine dinucleotide - reduced + Xanthosine 5'-phosphate  (cytoplasm)
   Genes: Bdiv_005510-t42_1-p1 or Bdiv_027530c-t42_1-p1
   Rhea 11709, 11710; KEGG R01130; MetaNetX MNXR100830

7. GMP synthase, EC 6.3.5.2
   ATP + L-Glutamine + H2O + Xanthosine 5'-phosphate -> AMP + L-Glutamate + GMP + 2 H+ + Diphosphate  (cytoplasm)
   Genes: Bdiv_021840c-t42_1-p1
   Rhea 11682, 11681; KEGG R01231; MetaNetX MNXR100384

8. GMP reductase, EC 1.7.1.7
   GMP + 2 H+ + Nicotinamide adenine dinucleotide phosphate - reduced -> IMP + Nicotinamide adenine dinucleotide phosphate + Ammonium  (cytoplasm)
   Genes: Bdiv_027530c-t42_1-p1
   Rhea 17188, 17185; KEGG R01134; MetaNetX MNXR100382

9. Adenylosuccinate synthase, EC 6.3.4.4
   L-Aspartate + GTP + IMP -> N6-(1,2-Dicarboxyethyl)-AMP + GDP + 2 H+ + Phosphate  (cytoplasm)
   Genes: Bdiv_002920-t42_1-p1
   Rhea 15755, 15753; KEGG R01135; MetaNetX MNXR95495

10. Adenylsuccinate lyase, EC 4.3.2.2
   N6-(1,2-Dicarboxyethyl)-AMP -> AMP + Fumarate  (cytoplasm)
   Genes: Bdiv_040590c-t42_1-p1
   Rhea 16853, 16856; KEGG R01083; MetaNetX MNXR95493

11. Guanylate kinase  GMPdATP, EC 2.7.4.8
   DATP + GMP -> DADP + GDP  (cytoplasm)
   Genes: Bdiv_004100c-t42_1-p1
   MetaNetX MNXR100145

12. Adenylosuccinate lyase, EC 4.3.2.2
   (S)-2-[5-Amino-1-(5-phospho-D-ribosyl)imidazole-4-carboxamido]succinate -> 5-Amino-1-(5-Phospho-D-ribosyl)imidazole-4-carboxamide + Fumarate  (cytoplasm)
   Genes: Bdiv_040590c-t42_1-p1
   Rhea 23921, 23920; KEGG R04559; MetaNetX MNXR108966

13. Dihydroorotic acid (menaquinone-8)
   (S)-Dihydroorotate + Menaquinone 8 -> Menaquinol 8 + Orotate  (cytoplasm)
   Genes: Bdiv_014940-t42_1-p1
   Rhea 29200, 29199; MetaNetX MNXR97421

14. Dihydroorotase, EC 3.5.2.3
   (S)-Dihydroorotate + H2O -> N-Carbamoyl-L-aspartate + H+  (cytoplasm)
   Genes: Bdiv_031760c-t42_1-p1 or Bdiv_036610c-t42_1-p1
   Rhea 24298, 24297; KEGG R01993; MetaNetX MNXR97428

15. Orotate phosphoribosyltransferase, EC 2.4.2.10
   Orotidine 5'-phosphate + Diphosphate -> Orotate + 5-Phospho-alpha-D-ribose 1-diphosphate  (cytoplasm)
   Genes: Bdiv_012960c-t42_1-p1
   Rhea 10383, 10382; KEGG R01870; MetaNetX MNXR102231

16. Dihydoorotic acid dehydrogenase  irreversible, EC 1.3.99.11
   (S)-Dihydroorotate + O2 -> Hydrogen peroxide + Orotate  (cytoplasm)
   Genes: Bdiv_014940-t42_1-p1
   Rhea 15442, 15444; MetaNetX MNXR97426

17. 3  5  cyclic nucleotide phosphodiesterase, EC 3.1.4.17
   3 5 Cyclic dAMP + H2O -> DAMP + H+  (cytoplasm)
   Genes: Bdiv_005210c-t42_1-p1
   MetaNetX MNXR136084

18. YUMP synthetase
   Alpha-D-Ribose 5-phosphate + Uracil -> H2O + Pseudouridine 5 phosphate C9H11N2O9P  (cytoplasm)
   Genes: Bdiv_002370-t42_1-p1 or Bdiv_010190-t42_1-p1 or Bdiv_024630-t42_1-p1 or Bdiv_035660c-t42_1-p1 or Bdiv_035920-t42_1-p1
   MetaNetX MNXR103310

19. Orotidine-5'-phosphate decarboxylase, EC 4.1.1.23
   H+ + Orotidine 5'-phosphate -> CO2 + UMP  (cytoplasm)
   Genes: Bdiv_012960c or Bdiv_024970c or Bdiv_024980c
   Rhea 11596, 11598; KEGG R00965; MetaNetX MNXR102190

Genes: Bdiv_027530c-t42_1-p1, Bdiv_005510-t42_1-p1, Bdiv_005210c-t42_1-p1, Bdiv_040590c-t42_1-p1, Bdiv_001940-t42_1-p1, Bdiv_036610c-t42_1-p1, Bdiv_002550c-t42_1-p1, Bdiv_004100c-t42_1-p1, Bdiv_002920-t42_1-p1, Bdiv_014940-t42_1-p1, Bdiv_021840c-t42_1-p1, Bdiv_031760c-t42_1-p1, Bdiv_012960c-t42_1-p1, Bdiv_002370-t42_1-p1, Bdiv_010190-t42_1-p1, Bdiv_024630-t42_1-p1, Bdiv_035660c-t42_1-p1, Bdiv_035920-t42_1-p1, Bdiv_012960c, Bdiv_024970c, Bdiv_024980c

Subsystem: Purine and Pyrimidine Biosynthesis